dTDP-alpha-D-mycaminose biosynthesis in an organism or community that the file does not name
Subsystem of GCF_000154205.1_ASM15420v1_genomic (zimmmermann-kogadeeva-group/GEMsembler), a genome-scale metabolic model of an organism or community that the file does not name. It holds 3 reactions and 3 genes.

1. dTTP:alpha-D-glucose-1-phosphate thymidylyltransferase (rxn01675_c0), EC 2.7.7.24
   Glucose-1-phosphate + TTP ⇌ PPi + dTDPglucose  (cytosol)
   Genes: NZ_DS362242.1_86159_85302

2. dTDPglucose 4,6-hydro-lyase (rxn01997_c0), EC 4.2.1.46
   dTDPglucose → H2O + dTDP-4-oxo-6-deoxy-D-glucose  (cytosol)
   Genes: NZ_DS362242.1_85202_84096

3. dTDP-3-amino-3,6-dideoxy-alpha-D-glucopyranose:2-oxoglutarate aminotransferase (rxn04285_c0), EC 2.6.1.89
   L-Glutamate + dTDP-3-oxo-6-deoxy-D-glucose ⇌ 2-Oxoglutarate + dTDP-3-amino-3,6-dideoxy-D-glucose  (cytosol)
   Genes: NZ_DS362249.1_95547_94528

Genes: NZ_DS362242.1_86159_85302, NZ_DS362242.1_85202_84096, NZ_DS362249.1_95547_94528